iMK_draft06 (jdtibochab/sensitivityAnalysis): Triacylglycerol biosynthesis (part 12 of 12)
Organism: an organism or community that the file does not name
1056 reactions and 4 genes.
The model file names no subsystems; reactions are grouped by the subsystem or pathway that their identifiers have in BiGG, VMH, KEGG or MetaCyc, so a group may be only a fragment of its pathway.

967. Phospholipid: diacylglycerol acyltransferase (20:5(5Z,8Z,11Z,14Z,17Z)/20:5(5Z,8Z,11Z,14Z,17Z)/20:5(5Z,8Z,11Z,14Z,17Z))
   1,2-Diacyl-sn-glycerol(20:5(5Z,8Z,11Z,14Z,17Z)/20:5(5Z,8Z,11Z,14Z,17Z)) + Phosphatidylcholine(22:6(4Z,7Z,10Z,13Z,16Z,19Z)/20:5(5Z,8Z,11Z,14Z,17Z)) => 1-22:6(4Z,7Z,10Z,13Z,16Z,19Z)-2-lysophosphatidylcholine + Triacylglycerol (20:5(5Z,8Z,11Z,14Z,17Z)/20:5(5Z,8Z,11Z,14Z,17Z)/20:5(5Z,8Z,11Z,14Z,17Z))  (cytosol)
   Genes: CylT024712-RA or CylT028751-RA
   Note: Reaction included by getModelFromHomology

968. Phospholipid: diacylglycerol acyltransferase (20:5(5Z,8Z,11Z,14Z,17Z)/20:5(5Z,8Z,11Z,14Z,17Z)/20:5(5Z,8Z,11Z,14Z,17Z))
   1,2-Diacyl-sn-glycerol(20:5(5Z,8Z,11Z,14Z,17Z)/20:5(5Z,8Z,11Z,14Z,17Z)) + Phosphatidylcholine(18:2(9Z,12Z)/20:5(5Z,8Z,11Z,14Z,17Z)) => 1-18:2(9Z,12Z)-2-lysophosphatidylcholine + Triacylglycerol (20:5(5Z,8Z,11Z,14Z,17Z)/20:5(5Z,8Z,11Z,14Z,17Z)/20:5(5Z,8Z,11Z,14Z,17Z))  (cytosol)
   Genes: CylT024712-RA or CylT028751-RA
   Note: Reaction included by getModelFromHomology

969. Phospholipid: diacylglycerol acyltransferase (20:5(5Z,8Z,11Z,14Z,17Z)/20:5(5Z,8Z,11Z,14Z,17Z)/20:5(5Z,8Z,11Z,14Z,17Z))
   1,2-Diacyl-sn-glycerol(20:5(5Z,8Z,11Z,14Z,17Z)/20:5(5Z,8Z,11Z,14Z,17Z)) + Phosphatidylethanolamine(14:0/20:5(5Z,8Z,11Z,14Z,17Z)) => 1-Acyl-sn-glycero-3-phosphoethanolamine (n-C14:0) + Triacylglycerol (20:5(5Z,8Z,11Z,14Z,17Z)/20:5(5Z,8Z,11Z,14Z,17Z)/20:5(5Z,8Z,11Z,14Z,17Z))  (cytosol)
   Genes: CylT024712-RA or CylT028751-RA
   Note: Reaction included by getModelFromHomology

970. Phospholipid: diacylglycerol acyltransferase (20:5(5Z,8Z,11Z,14Z,17Z)/20:5(5Z,8Z,11Z,14Z,17Z)/20:5(5Z,8Z,11Z,14Z,17Z))
   1,2-Diacyl-sn-glycerol(20:5(5Z,8Z,11Z,14Z,17Z)/20:5(5Z,8Z,11Z,14Z,17Z)) + Phosphatidylethanolamine(16:0/20:5(5Z,8Z,11Z,14Z,17Z)) => 1-Acyl-sn-glycero-3-phosphoethanolamine (n-C16:0) + Triacylglycerol (20:5(5Z,8Z,11Z,14Z,17Z)/20:5(5Z,8Z,11Z,14Z,17Z)/20:5(5Z,8Z,11Z,14Z,17Z))  (cytosol)
   Genes: CylT024712-RA or CylT028751-RA
   Note: Reaction included by getModelFromHomology

971. Phospholipid: diacylglycerol acyltransferase (20:5(5Z,8Z,11Z,14Z,17Z)/20:5(5Z,8Z,11Z,14Z,17Z)/20:5(5Z,8Z,11Z,14Z,17Z))
   1,2-Diacyl-sn-glycerol(20:5(5Z,8Z,11Z,14Z,17Z)/20:5(5Z,8Z,11Z,14Z,17Z)) + Phosphatidylethanolamine(16:1(9Z)/20:5(5Z,8Z,11Z,14Z,17Z)) => 1-Acyl-sn-glycero-3-phosphoethanolamine (n-C16:1) + Triacylglycerol (20:5(5Z,8Z,11Z,14Z,17Z)/20:5(5Z,8Z,11Z,14Z,17Z)/20:5(5Z,8Z,11Z,14Z,17Z))  (cytosol)
   Genes: CylT024712-RA or CylT028751-RA
   Note: Reaction included by getModelFromHomology

972. Phospholipid: diacylglycerol acyltransferase (20:5(5Z,8Z,11Z,14Z,17Z)/20:5(5Z,8Z,11Z,14Z,17Z)/20:5(5Z,8Z,11Z,14Z,17Z))
   1,2-Diacyl-sn-glycerol(20:5(5Z,8Z,11Z,14Z,17Z)/20:5(5Z,8Z,11Z,14Z,17Z)) + Phosphatidylethanolamine(18:0/20:5(5Z,8Z,11Z,14Z,17Z)) => 1-Acyl-sn-glycero-3-phosphoethanolamine (n-C18:0) + Triacylglycerol (20:5(5Z,8Z,11Z,14Z,17Z)/20:5(5Z,8Z,11Z,14Z,17Z)/20:5(5Z,8Z,11Z,14Z,17Z))  (cytosol)
   Genes: CylT024712-RA or CylT028751-RA
   Note: Reaction included by getModelFromHomology

973. Phospholipid: diacylglycerol acyltransferase (20:5(5Z,8Z,11Z,14Z,17Z)/20:5(5Z,8Z,11Z,14Z,17Z)/20:5(5Z,8Z,11Z,14Z,17Z))
   1,2-Diacyl-sn-glycerol(20:5(5Z,8Z,11Z,14Z,17Z)/20:5(5Z,8Z,11Z,14Z,17Z)) + Phosphatidylethanolamine(18:1(9Z)/20:5(5Z,8Z,11Z,14Z,17Z)) => 1-Acyl-sn-glycero-3-phosphoethanolamine (n-C18:1) + Triacylglycerol (20:5(5Z,8Z,11Z,14Z,17Z)/20:5(5Z,8Z,11Z,14Z,17Z)/20:5(5Z,8Z,11Z,14Z,17Z))  (cytosol)
   Genes: CylT024712-RA or CylT028751-RA
   Note: Reaction included by getModelFromHomology

974. Phospholipid: diacylglycerol acyltransferase (20:5(5Z,8Z,11Z,14Z,17Z)/20:5(5Z,8Z,11Z,14Z,17Z)/20:5(5Z,8Z,11Z,14Z,17Z))
   1,2-Diacyl-sn-glycerol(20:5(5Z,8Z,11Z,14Z,17Z)/20:5(5Z,8Z,11Z,14Z,17Z)) + Phosphatidylethanolamine(20:5(5Z,8Z,11Z,14Z,17Z)/20:5(5Z,8Z,11Z,14Z,17Z)) => 1-20:5(5Z,8Z,11Z,14Z,17Z)-2-lysophosphatidylethanolamine + Triacylglycerol (20:5(5Z,8Z,11Z,14Z,17Z)/20:5(5Z,8Z,11Z,14Z,17Z)/20:5(5Z,8Z,11Z,14Z,17Z))  (cytosol)
   Genes: CylT024712-RA or CylT028751-RA
   Note: Reaction included by getModelFromHomology

975. Phospholipid: diacylglycerol acyltransferase (20:5(5Z,8Z,11Z,14Z,17Z)/20:5(5Z,8Z,11Z,14Z,17Z)/20:5(5Z,8Z,11Z,14Z,17Z))
   1,2-Diacyl-sn-glycerol(20:5(5Z,8Z,11Z,14Z,17Z)/20:5(5Z,8Z,11Z,14Z,17Z)) + Phosphatidylethanolamine(22:6(4Z,7Z,10Z,13Z,16Z,19Z)/20:5(5Z,8Z,11Z,14Z,17Z)) => 1-22:6(4Z,7Z,10Z,13Z,16Z,19Z)-2-lysophosphatidylethanolamine + Triacylglycerol (20:5(5Z,8Z,11Z,14Z,17Z)/20:5(5Z,8Z,11Z,14Z,17Z)/20:5(5Z,8Z,11Z,14Z,17Z))  (cytosol)
   Genes: CylT024712-RA or CylT028751-RA
   Note: Reaction included by getModelFromHomology

976. Phospholipid: diacylglycerol acyltransferase (20:5(5Z,8Z,11Z,14Z,17Z)/20:5(5Z,8Z,11Z,14Z,17Z)/20:5(5Z,8Z,11Z,14Z,17Z))
   1,2-Diacyl-sn-glycerol(20:5(5Z,8Z,11Z,14Z,17Z)/20:5(5Z,8Z,11Z,14Z,17Z)) + Phosphatidylethanolamine(18:2(9Z,12Z)/20:5(5Z,8Z,11Z,14Z,17Z)) => 1-18:2(9Z,12Z)-2-lysophosphatidylethanolamine + Triacylglycerol (20:5(5Z,8Z,11Z,14Z,17Z)/20:5(5Z,8Z,11Z,14Z,17Z)/20:5(5Z,8Z,11Z,14Z,17Z))  (cytosol)
   Genes: CylT024712-RA or CylT028751-RA
   Note: Reaction included by getModelFromHomology

977. Acyl-ACP: diacylglycerol acyltransferase (16:1(9Z)/16:0/18:1(9Z))
   1,2-Diacyl-sn-glycerol(16:1(9Z)/16:0) + Cis-octadec-11-enoyl-[acyl-carrier protein] (n-C18:1) => Acyl carrier protein + Triacylglycerol (16:1(9Z)/16:0/18:1(9Z))  (chloroplast)
   Genes: CylT009091-RA
   Note: Reaction included by getModelFromHomology

978. Acyl-ACP: diacylglycerol acyltransferase (16:1(9Z)/16:1(9Z)/16:0)
   1,2-Diacyl-sn-glycerol (dihexadec-9-enoyl, n-C16:1) + Palmitoyl-ACP (n-C16:0ACP) => Acyl carrier protein + Triacylglycerol (16:1(9Z)/16:1(9Z)/16:0)  (chloroplast)
   Genes: CylT009091-RA
   Note: Reaction included by getModelFromHomology

979. Acyl-ACP: diacylglycerol acyltransferase (16:1(9Z)/16:1(9Z)/16:1(9Z))
   1,2-Diacyl-sn-glycerol (dihexadec-9-enoyl, n-C16:1) + Cis-hexadec-9-enoyl-[acyl-carrier protein] (n-C16:1) => Acyl carrier protein + Triacylglycerol (16:1(9Z)/16:1(9Z)/16:1(9Z))  (chloroplast)
   Genes: CylT009091-RA
   Note: Reaction included by getModelFromHomology

980. Acyl-ACP: diacylglycerol acyltransferase (16:1(9Z)/16:1(9Z)/18:1(9Z))
   1,2-Diacyl-sn-glycerol (dihexadec-9-enoyl, n-C16:1) + Cis-octadec-11-enoyl-[acyl-carrier protein] (n-C18:1) => Acyl carrier protein + Triacylglycerol (16:1(9Z)/16:1(9Z)/18:1(9Z))  (chloroplast)
   Genes: CylT009091-RA
   Note: Reaction included by getModelFromHomology

981. Acyl-ACP: diacylglycerol acyltransferase (18:1(9Z)/16:0/16:0)
   1,2-Diacyl-sn-glycerol (1-(9Z)-octadecenoyl,2-hexadecanoyl, 18:1(9Z)/16:0) + Palmitoyl-ACP (n-C16:0ACP) => Acyl carrier protein + Triacylglycerol (18:1(9Z)/16:0/16:0)  (chloroplast)
   Genes: CylT009091-RA
   Note: Reaction included by getModelFromHomology

982. Acyl-ACP: diacylglycerol acyltransferase (18:1(9Z)/16:0/16:1(9Z))
   1,2-Diacyl-sn-glycerol (1-(9Z)-octadecenoyl,2-hexadecanoyl, 18:1(9Z)/16:0) + Cis-hexadec-9-enoyl-[acyl-carrier protein] (n-C16:1) => Acyl carrier protein + Triacylglycerol (18:1(9Z)/16:0/16:1(9Z))  (chloroplast)
   Genes: CylT009091-RA
   Note: Reaction included by getModelFromHomology

983. Acyl-ACP: diacylglycerol acyltransferase (18:1(9Z)/16:1(9Z)/16:1(9Z))
   1,2-Diacyl-sn-glycerol (1-(9Z)-octadecenoyl,2-(9Z)-hexadecenoyl, 18:1(9Z)/16:1(9Z)) + Cis-hexadec-9-enoyl-[acyl-carrier protein] (n-C16:1) => Acyl carrier protein + Triacylglycerol (18:1(9Z)/16:1(9Z)/16:1(9Z))  (chloroplast)
   Genes: CylT009091-RA
   Note: Reaction included by getModelFromHomology

984. Acyl-ACP: diacylglycerol acyltransferase (18:1(9Z)/16:1(9Z)/18:1(9Z))
   1,2-Diacyl-sn-glycerol (1-(9Z)-octadecenoyl,2-(9Z)-hexadecenoyl, 18:1(9Z)/16:1(9Z)) + Cis-octadec-11-enoyl-[acyl-carrier protein] (n-C18:1) => Acyl carrier protein + Triacylglycerol (18:1(9Z)/16:1(9Z)/18:1(9Z))  (chloroplast)
   Genes: CylT009091-RA
   Note: Reaction included by getModelFromHomology

985. Acyl-COA: diacylglycerol acyltransferase (16:1(9Z)/22:6(4Z,7Z,10Z,13Z,16Z,19Z)/16:4(6Z,9Z,12Z,15Z))
   (6Z,9Z,12Z,15Z)-hexadecatetraenoyl-CoA (C16:4) + 1,2-Diacyl-sn-glycerol(16:1(9Z)/22:6(4Z,7Z,10Z,13Z,16Z,19Z)) => CoA + Triacylglycerol (16:1(9Z)/22:6(4Z,7Z,10Z,13Z,16Z,19Z)/16:4(6Z,9Z,12Z,15Z))  (cytosol)
   Genes: CylT000991-RA
   Note: Reaction included by getModelFromHomology

986. Acyl-COA: diacylglycerol acyltransferase (22:6(4Z,7Z,10Z,13Z,16Z,19Z)/20:5(5Z,8Z,11Z,14Z,17Z)/16:4(6Z,9Z,12Z,15Z))
   (6Z,9Z,12Z,15Z)-hexadecatetraenoyl-CoA (C16:4) + 1,2-Diacyl-sn-glycerol(22:6(4Z,7Z,10Z,13Z,16Z,19Z)/20:5(5Z,8Z,11Z,14Z,17Z)) => CoA + Triacylglycerol (22:6(4Z,7Z,10Z,13Z,16Z,19Z)/20:5(5Z,8Z,11Z,14Z,17Z)/16:4(6Z,9Z,12Z,15Z))  (cytosol)
   Genes: CylT000991-RA
   Note: Reaction included by getModelFromHomology

987. Acyl-COA: diacylglycerol acyltransferase (14:0/20:5(5Z,8Z,11Z,14Z,17Z)/16:4(6Z,9Z,12Z,15Z))
   (6Z,9Z,12Z,15Z)-hexadecatetraenoyl-CoA (C16:4) + 1,2-Diacyl-sn-glycerol(14:0/20:5(5Z,8Z,11Z,14Z,17Z)) => CoA + Triacylglycerol (14:0/20:5(5Z,8Z,11Z,14Z,17Z)/16:4(6Z,9Z,12Z,15Z))  (cytosol)
   Genes: CylT000991-RA
   Note: Reaction included by getModelFromHomology

988. Acyl-COA: diacylglycerol acyltransferase (16:1(9Z)/20:5(5Z,8Z,11Z,14Z,17Z)/16:4(6Z,9Z,12Z,15Z))
   (6Z,9Z,12Z,15Z)-hexadecatetraenoyl-CoA (C16:4) + 1,2-Diacyl-sn-glycerol(16:1(9Z)/20:5(5Z,8Z,11Z,14Z,17Z)) => CoA + Triacylglycerol (16:1(9Z)/20:5(5Z,8Z,11Z,14Z,17Z)/16:4(6Z,9Z,12Z,15Z))  (cytosol)
   Genes: CylT000991-RA
   Note: Reaction included by getModelFromHomology

989. Acyl-COA: diacylglycerol acyltransferase (20:5(5Z,8Z,11Z,14Z,17Z)/20:5(5Z,8Z,11Z,14Z,17Z)/16:4(6Z,9Z,12Z,15Z))
   (6Z,9Z,12Z,15Z)-hexadecatetraenoyl-CoA (C16:4) + 1,2-Diacyl-sn-glycerol(20:5(5Z,8Z,11Z,14Z,17Z)/20:5(5Z,8Z,11Z,14Z,17Z)) => CoA + Triacylglycerol (20:5(5Z,8Z,11Z,14Z,17Z)/20:5(5Z,8Z,11Z,14Z,17Z)/16:4(6Z,9Z,12Z,15Z))  (cytosol)
   Genes: CylT000991-RA
   Note: Reaction included by getModelFromHomology

990. Acyl-COA: diacylglycerol acyltransferase (16:1(9Z)/20:5(5Z,8Z,11Z,14Z,17Z)/16:3(6Z,9Z,12Z))
   (6Z,9Z,12Z)-hexadecatrienoyl-CoA (C16:3) + 1,2-Diacyl-sn-glycerol(16:1(9Z)/20:5(5Z,8Z,11Z,14Z,17Z)) => CoA + Triacylglycerol (16:1(9Z)/20:5(5Z,8Z,11Z,14Z,17Z)/16:3(6Z,9Z,12Z))  (cytosol)
   Genes: CylT000991-RA
   Note: Reaction included by getModelFromHomology

991. Acyl-COA: diacylglycerol acyltransferase (20:5(5Z,8Z,11Z,14Z,17Z)/20:5(5Z,8Z,11Z,14Z,17Z)/16:3(6Z,9Z,12Z))
   (6Z,9Z,12Z)-hexadecatrienoyl-CoA (C16:3) + 1,2-Diacyl-sn-glycerol(20:5(5Z,8Z,11Z,14Z,17Z)/20:5(5Z,8Z,11Z,14Z,17Z)) => CoA + Triacylglycerol (20:5(5Z,8Z,11Z,14Z,17Z)/20:5(5Z,8Z,11Z,14Z,17Z)/16:3(6Z,9Z,12Z))  (cytosol)
   Genes: CylT000991-RA
   Note: Reaction included by getModelFromHomology

992. Acyl-ACP: diacylglycerol acyltransferase (16:1(9Z)/16:0/16:0)
   1,2-Diacyl-sn-glycerol(16:1(9Z)/16:0) + Palmitoyl-ACP (n-C16:0ACP) => Acyl carrier protein + Triacylglycerol (16:1(9Z)/16:0/16:0)  (chloroplast)
   Genes: CylT009091-RA
   Note: Reaction included by getModelFromHomology

993. Phospholipid: diacylglycerol acyltransferase (14:0/16:1(9Z)/16:1(9Z))
   1,2-Diacyl-sn-glycerol(14:0/16:1(9Z)) + Phosphatidylcholine(14:0/16:1(9Z)) => 1-14:0-2-lysophosphatidylcholine + Triacylglycerol (14:0/16:1(9Z)/16:1(9Z))  (cytosol)
   Genes: CylT024712-RA or CylT028751-RA
   Note: Reaction included by getModelFromHomology

994. Phospholipid: diacylglycerol acyltransferase (14:0/16:1(9Z)/16:1(9Z))
   1,2-Diacyl-sn-glycerol(14:0/16:1(9Z)) + Phosphatidylcholine(16:0/16:1(9Z)) => 1-16:0-2-lysophosphatidylcholine + Triacylglycerol (14:0/16:1(9Z)/16:1(9Z))  (cytosol)
   Genes: CylT024712-RA or CylT028751-RA
   Note: Reaction included by getModelFromHomology

995. Phospholipid: diacylglycerol acyltransferase (14:0/16:1(9Z)/16:1(9Z))
   1,2-Diacyl-sn-glycerol(14:0/16:1(9Z)) + Phosphatidylcholine(16:1(9Z)/16:1(9Z)) => 1-16:1(9Z)-2-lysophosphatidylcholine + Triacylglycerol (14:0/16:1(9Z)/16:1(9Z))  (cytosol)
   Genes: CylT024712-RA or CylT028751-RA
   Note: Reaction included by getModelFromHomology

996. Phospholipid: diacylglycerol acyltransferase (14:0/16:1(9Z)/16:1(9Z))
   1,2-Diacyl-sn-glycerol(14:0/16:1(9Z)) + Phosphatidylcholine(18:0/16:1(9Z)) => 1-18:0-2-lysophosphatidylcholine + Triacylglycerol (14:0/16:1(9Z)/16:1(9Z))  (cytosol)
   Genes: CylT024712-RA or CylT028751-RA
   Note: Reaction included by getModelFromHomology

997. Phospholipid: diacylglycerol acyltransferase (14:0/16:1(9Z)/16:1(9Z))
   1,2-Diacyl-sn-glycerol(14:0/16:1(9Z)) + Phosphatidylcholine(18:1(9Z)/16:1(9Z)) => 1-18:1(9Z)-2-lysophosphatidylcholine + Triacylglycerol (14:0/16:1(9Z)/16:1(9Z))  (cytosol)
   Genes: CylT024712-RA or CylT028751-RA
   Note: Reaction included by getModelFromHomology

998. Phospholipid: diacylglycerol acyltransferase (14:0/16:1(9Z)/16:1(9Z))
   1,2-Diacyl-sn-glycerol(14:0/16:1(9Z)) + Phosphatidylcholine(20:5(5Z,8Z,11Z,14Z,17Z)/16:1(9Z)) => 1-20:5(5Z,8Z,11Z,14Z,17Z)-2-lysophosphatidylcholine + Triacylglycerol (14:0/16:1(9Z)/16:1(9Z))  (cytosol)
   Genes: CylT024712-RA or CylT028751-RA
   Note: Reaction included by getModelFromHomology

999. Phospholipid: diacylglycerol acyltransferase (14:0/16:1(9Z)/16:1(9Z))
   1,2-Diacyl-sn-glycerol(14:0/16:1(9Z)) + Phosphatidylcholine(22:6(4Z,7Z,10Z,13Z,16Z,19Z)/16:1(9Z)) => 1-22:6(4Z,7Z,10Z,13Z,16Z,19Z)-2-lysophosphatidylcholine + Triacylglycerol (14:0/16:1(9Z)/16:1(9Z))  (cytosol)
   Genes: CylT024712-RA or CylT028751-RA
   Note: Reaction included by getModelFromHomology

1000. Phospholipid: diacylglycerol acyltransferase (14:0/16:1(9Z)/16:1(9Z))
   1,2-Diacyl-sn-glycerol(14:0/16:1(9Z)) + Phosphatidylcholine(18:2(9Z,12Z)/16:1(9Z)) => 1-18:2(9Z,12Z)-2-lysophosphatidylcholine + Triacylglycerol (14:0/16:1(9Z)/16:1(9Z))  (cytosol)
   Genes: CylT024712-RA or CylT028751-RA
   Note: Reaction included by getModelFromHomology

1001. Phospholipid: diacylglycerol acyltransferase (14:0/16:1(9Z)/16:1(9Z))
   1,2-Diacyl-sn-glycerol(14:0/16:1(9Z)) + Phosphatidylethanolamine(14:0/16:1(9Z)) => 1-Acyl-sn-glycero-3-phosphoethanolamine (n-C14:0) + Triacylglycerol (14:0/16:1(9Z)/16:1(9Z))  (cytosol)
   Genes: CylT024712-RA or CylT028751-RA
   Note: Reaction included by getModelFromHomology

1002. Phospholipid: diacylglycerol acyltransferase (14:0/16:1(9Z)/16:1(9Z))
   1,2-Diacyl-sn-glycerol(14:0/16:1(9Z)) + Phosphatidylethanolamine(16:0/16:1(9Z)) => 1-Acyl-sn-glycero-3-phosphoethanolamine (n-C16:0) + Triacylglycerol (14:0/16:1(9Z)/16:1(9Z))  (cytosol)
   Genes: CylT024712-RA or CylT028751-RA
   Note: Reaction included by getModelFromHomology

1003. Phospholipid: diacylglycerol acyltransferase (14:0/16:1(9Z)/16:1(9Z))
   1,2-Diacyl-sn-glycerol(14:0/16:1(9Z)) + Phosphatidylethanolamine (dihexadec-9enoyl, n-C16:1) => 1-Acyl-sn-glycero-3-phosphoethanolamine (n-C16:1) + Triacylglycerol (14:0/16:1(9Z)/16:1(9Z))  (cytosol)
   Genes: CylT024712-RA or CylT028751-RA
   Note: Reaction included by getModelFromHomology

1004. Phospholipid: diacylglycerol acyltransferase (14:0/16:1(9Z)/16:1(9Z))
   1,2-Diacyl-sn-glycerol(14:0/16:1(9Z)) + Phosphatidylethanolamine(18:0/16:1(9Z)) => 1-Acyl-sn-glycero-3-phosphoethanolamine (n-C18:0) + Triacylglycerol (14:0/16:1(9Z)/16:1(9Z))  (cytosol)
   Genes: CylT024712-RA or CylT028751-RA
   Note: Reaction included by getModelFromHomology

1005. Phospholipid: diacylglycerol acyltransferase (14:0/16:1(9Z)/16:1(9Z))
   1,2-Diacyl-sn-glycerol(14:0/16:1(9Z)) + Phosphatidylethanolamine(18:1(9Z)/16:1(9Z)) => 1-Acyl-sn-glycero-3-phosphoethanolamine (n-C18:1) + Triacylglycerol (14:0/16:1(9Z)/16:1(9Z))  (cytosol)
   Genes: CylT024712-RA or CylT028751-RA
   Note: Reaction included by getModelFromHomology

1006. Phospholipid: diacylglycerol acyltransferase (14:0/16:1(9Z)/16:1(9Z))
   1,2-Diacyl-sn-glycerol(14:0/16:1(9Z)) + Phosphatidylethanolamine(20:5(5Z,8Z,11Z,14Z,17Z)/16:1(9Z)) => 1-20:5(5Z,8Z,11Z,14Z,17Z)-2-lysophosphatidylethanolamine + Triacylglycerol (14:0/16:1(9Z)/16:1(9Z))  (cytosol)
   Genes: CylT024712-RA or CylT028751-RA
   Note: Reaction included by getModelFromHomology

1007. Phospholipid: diacylglycerol acyltransferase (14:0/16:1(9Z)/16:1(9Z))
   1,2-Diacyl-sn-glycerol(14:0/16:1(9Z)) + Phosphatidylethanolamine(22:6(4Z,7Z,10Z,13Z,16Z,19Z)/16:1(9Z)) => 1-22:6(4Z,7Z,10Z,13Z,16Z,19Z)-2-lysophosphatidylethanolamine + Triacylglycerol (14:0/16:1(9Z)/16:1(9Z))  (cytosol)
   Genes: CylT024712-RA or CylT028751-RA
   Note: Reaction included by getModelFromHomology

1008. Phospholipid: diacylglycerol acyltransferase (14:0/16:1(9Z)/16:1(9Z))
   1,2-Diacyl-sn-glycerol(14:0/16:1(9Z)) + Phosphatidylethanolamine(18:2(9Z,12Z)/16:1(9Z)) => 1-18:2(9Z,12Z)-2-lysophosphatidylethanolamine + Triacylglycerol (14:0/16:1(9Z)/16:1(9Z))  (cytosol)
   Genes: CylT024712-RA or CylT028751-RA
   Note: Reaction included by getModelFromHomology

1009. Phospholipid: diacylglycerol acyltransferase (14:0/16:1(9Z)/16:0)
   1,2-Diacyl-sn-glycerol(14:0/16:1(9Z)) + Phosphatidylcholine(14:0/16:0) => 1-14:0-2-lysophosphatidylcholine + Triacylglycerol (14:0/16:1(9Z)/16:0)  (cytosol)
   Genes: CylT024712-RA or CylT028751-RA
   Note: Reaction included by getModelFromHomology

1010. Phospholipid: diacylglycerol acyltransferase (14:0/16:1(9Z)/16:0)
   1,2-Diacyl-sn-glycerol(14:0/16:1(9Z)) + Phosphatidylcholine(16:0/16:0) => 1-16:0-2-lysophosphatidylcholine + Triacylglycerol (14:0/16:1(9Z)/16:0)  (cytosol)
   Genes: CylT024712-RA or CylT028751-RA
   Note: Reaction included by getModelFromHomology

1011. Phospholipid: diacylglycerol acyltransferase (14:0/16:1(9Z)/16:0)
   1,2-Diacyl-sn-glycerol(14:0/16:1(9Z)) + Phosphatidylcholine(16:1(9Z)/16:0) => 1-16:1(9Z)-2-lysophosphatidylcholine + Triacylglycerol (14:0/16:1(9Z)/16:0)  (cytosol)
   Genes: CylT024712-RA or CylT028751-RA
   Note: Reaction included by getModelFromHomology

1012. Phospholipid: diacylglycerol acyltransferase (14:0/16:1(9Z)/16:0)
   1,2-Diacyl-sn-glycerol(14:0/16:1(9Z)) + Phosphatidylcholine(18:0/16:0) => 1-18:0-2-lysophosphatidylcholine + Triacylglycerol (14:0/16:1(9Z)/16:0)  (cytosol)
   Genes: CylT024712-RA or CylT028751-RA
   Note: Reaction included by getModelFromHomology

1013. Phospholipid: diacylglycerol acyltransferase (14:0/16:1(9Z)/16:0)
   1,2-Diacyl-sn-glycerol(14:0/16:1(9Z)) + Phosphatidylcholine(18:1(9Z)/16:0) => 1-18:1(9Z)-2-lysophosphatidylcholine + Triacylglycerol (14:0/16:1(9Z)/16:0)  (cytosol)
   Genes: CylT024712-RA or CylT028751-RA
   Note: Reaction included by getModelFromHomology

1014. Phospholipid: diacylglycerol acyltransferase (14:0/16:1(9Z)/16:0)
   1,2-Diacyl-sn-glycerol(14:0/16:1(9Z)) + Phosphatidylcholine(20:5(5Z,8Z,11Z,14Z,17Z)/16:0) => 1-20:5(5Z,8Z,11Z,14Z,17Z)-2-lysophosphatidylcholine + Triacylglycerol (14:0/16:1(9Z)/16:0)  (cytosol)
   Genes: CylT024712-RA or CylT028751-RA
   Note: Reaction included by getModelFromHomology

1015. Phospholipid: diacylglycerol acyltransferase (14:0/16:1(9Z)/16:0)
   1,2-Diacyl-sn-glycerol(14:0/16:1(9Z)) + Phosphatidylcholine(22:6(4Z,7Z,10Z,13Z,16Z,19Z)/16:0) => 1-22:6(4Z,7Z,10Z,13Z,16Z,19Z)-2-lysophosphatidylcholine + Triacylglycerol (14:0/16:1(9Z)/16:0)  (cytosol)
   Genes: CylT024712-RA or CylT028751-RA
   Note: Reaction included by getModelFromHomology

1016. Phospholipid: diacylglycerol acyltransferase (14:0/16:1(9Z)/16:0)
   1,2-Diacyl-sn-glycerol(14:0/16:1(9Z)) + Phosphatidylcholine(18:2(9Z,12Z)/16:0) => 1-18:2(9Z,12Z)-2-lysophosphatidylcholine + Triacylglycerol (14:0/16:1(9Z)/16:0)  (cytosol)
   Genes: CylT024712-RA or CylT028751-RA
   Note: Reaction included by getModelFromHomology

1017. Phospholipid: diacylglycerol acyltransferase (14:0/16:1(9Z)/16:0)
   1,2-Diacyl-sn-glycerol(14:0/16:1(9Z)) + Phosphatidylethanolamine(14:0/16:0) => 1-Acyl-sn-glycero-3-phosphoethanolamine (n-C14:0) + Triacylglycerol (14:0/16:1(9Z)/16:0)  (cytosol)
   Genes: CylT024712-RA or CylT028751-RA
   Note: Reaction included by getModelFromHomology

1018. Phospholipid: diacylglycerol acyltransferase (14:0/16:1(9Z)/16:0)
   1,2-Diacyl-sn-glycerol(14:0/16:1(9Z)) + Phosphatidylethanolamine (dihexadecanoyl, n-C16:0) => 1-Acyl-sn-glycero-3-phosphoethanolamine (n-C16:0) + Triacylglycerol (14:0/16:1(9Z)/16:0)  (cytosol)
   Genes: CylT024712-RA or CylT028751-RA
   Note: Reaction included by getModelFromHomology

1019. Phospholipid: diacylglycerol acyltransferase (14:0/16:1(9Z)/16:0)
   1,2-Diacyl-sn-glycerol(14:0/16:1(9Z)) + Phosphatidylethanolamine(16:1(9Z)/16:0) => 1-Acyl-sn-glycero-3-phosphoethanolamine (n-C16:1) + Triacylglycerol (14:0/16:1(9Z)/16:0)  (cytosol)
   Genes: CylT024712-RA or CylT028751-RA
   Note: Reaction included by getModelFromHomology

1020. Phospholipid: diacylglycerol acyltransferase (14:0/16:1(9Z)/16:0)
   1,2-Diacyl-sn-glycerol(14:0/16:1(9Z)) + Phosphatidylethanolamine(18:0/16:0) => 1-Acyl-sn-glycero-3-phosphoethanolamine (n-C18:0) + Triacylglycerol (14:0/16:1(9Z)/16:0)  (cytosol)
   Genes: CylT024712-RA or CylT028751-RA
   Note: Reaction included by getModelFromHomology

1021. Phospholipid: diacylglycerol acyltransferase (14:0/16:1(9Z)/16:0)
   1,2-Diacyl-sn-glycerol(14:0/16:1(9Z)) + Phosphatidylethanolamine(18:1(9Z)/16:0) => 1-Acyl-sn-glycero-3-phosphoethanolamine (n-C18:1) + Triacylglycerol (14:0/16:1(9Z)/16:0)  (cytosol)
   Genes: CylT024712-RA or CylT028751-RA
   Note: Reaction included by getModelFromHomology

1022. Phospholipid: diacylglycerol acyltransferase (14:0/16:1(9Z)/16:0)
   1,2-Diacyl-sn-glycerol(14:0/16:1(9Z)) + Phosphatidylethanolamine(20:5(5Z,8Z,11Z,14Z,17Z)/16:0) => 1-20:5(5Z,8Z,11Z,14Z,17Z)-2-lysophosphatidylethanolamine + Triacylglycerol (14:0/16:1(9Z)/16:0)  (cytosol)
   Genes: CylT024712-RA or CylT028751-RA
   Note: Reaction included by getModelFromHomology

1023. Phospholipid: diacylglycerol acyltransferase (14:0/16:1(9Z)/16:0)
   1,2-Diacyl-sn-glycerol(14:0/16:1(9Z)) + Phosphatidylethanolamine(22:6(4Z,7Z,10Z,13Z,16Z,19Z)/16:0) => 1-22:6(4Z,7Z,10Z,13Z,16Z,19Z)-2-lysophosphatidylethanolamine + Triacylglycerol (14:0/16:1(9Z)/16:0)  (cytosol)
   Genes: CylT024712-RA or CylT028751-RA
   Note: Reaction included by getModelFromHomology

1024. Phospholipid: diacylglycerol acyltransferase (14:0/16:1(9Z)/16:0)
   1,2-Diacyl-sn-glycerol(14:0/16:1(9Z)) + Phosphatidylethanolamine(18:2(9Z,12Z)/16:0) => 1-18:2(9Z,12Z)-2-lysophosphatidylethanolamine + Triacylglycerol (14:0/16:1(9Z)/16:0)  (cytosol)
   Genes: CylT024712-RA or CylT028751-RA
   Note: Reaction included by getModelFromHomology

1025. Phospholipid: diacylglycerol acyltransferase (16:1(9Z)/16:0/16:0)
   1,2-Diacyl-sn-glycerol(16:1(9Z)/16:0) + Phosphatidylcholine(14:0/16:0) => 1-14:0-2-lysophosphatidylcholine + Triacylglycerol (16:1(9Z)/16:0/16:0)  (cytosol)
   Genes: CylT024712-RA or CylT028751-RA
   Note: Reaction included by getModelFromHomology

1026. Phospholipid: diacylglycerol acyltransferase (16:1(9Z)/16:0/16:0)
   1,2-Diacyl-sn-glycerol(16:1(9Z)/16:0) + Phosphatidylcholine(16:0/16:0) => 1-16:0-2-lysophosphatidylcholine + Triacylglycerol (16:1(9Z)/16:0/16:0)  (cytosol)
   Genes: CylT024712-RA or CylT028751-RA
   Note: Reaction included by getModelFromHomology

1027. Phospholipid: diacylglycerol acyltransferase (16:1(9Z)/16:0/16:0)
   1,2-Diacyl-sn-glycerol(16:1(9Z)/16:0) + Phosphatidylcholine(16:1(9Z)/16:0) => 1-16:1(9Z)-2-lysophosphatidylcholine + Triacylglycerol (16:1(9Z)/16:0/16:0)  (cytosol)
   Genes: CylT024712-RA or CylT028751-RA
   Note: Reaction included by getModelFromHomology

1028. Phospholipid: diacylglycerol acyltransferase (16:1(9Z)/16:0/16:0)
   1,2-Diacyl-sn-glycerol(16:1(9Z)/16:0) + Phosphatidylcholine(18:0/16:0) => 1-18:0-2-lysophosphatidylcholine + Triacylglycerol (16:1(9Z)/16:0/16:0)  (cytosol)
   Genes: CylT024712-RA or CylT028751-RA
   Note: Reaction included by getModelFromHomology

1029. Phospholipid: diacylglycerol acyltransferase (16:1(9Z)/16:0/16:0)
   1,2-Diacyl-sn-glycerol(16:1(9Z)/16:0) + Phosphatidylcholine(18:1(9Z)/16:0) => 1-18:1(9Z)-2-lysophosphatidylcholine + Triacylglycerol (16:1(9Z)/16:0/16:0)  (cytosol)
   Genes: CylT024712-RA or CylT028751-RA
   Note: Reaction included by getModelFromHomology

1030. Phospholipid: diacylglycerol acyltransferase (16:1(9Z)/16:0/16:0)
   1,2-Diacyl-sn-glycerol(16:1(9Z)/16:0) + Phosphatidylcholine(20:5(5Z,8Z,11Z,14Z,17Z)/16:0) => 1-20:5(5Z,8Z,11Z,14Z,17Z)-2-lysophosphatidylcholine + Triacylglycerol (16:1(9Z)/16:0/16:0)  (cytosol)
   Genes: CylT024712-RA or CylT028751-RA
   Note: Reaction included by getModelFromHomology

1031. Phospholipid: diacylglycerol acyltransferase (16:1(9Z)/16:0/16:0)
   1,2-Diacyl-sn-glycerol(16:1(9Z)/16:0) + Phosphatidylcholine(22:6(4Z,7Z,10Z,13Z,16Z,19Z)/16:0) => 1-22:6(4Z,7Z,10Z,13Z,16Z,19Z)-2-lysophosphatidylcholine + Triacylglycerol (16:1(9Z)/16:0/16:0)  (cytosol)
   Genes: CylT024712-RA or CylT028751-RA
   Note: Reaction included by getModelFromHomology

1032. Phospholipid: diacylglycerol acyltransferase (16:1(9Z)/16:0/16:0)
   1,2-Diacyl-sn-glycerol(16:1(9Z)/16:0) + Phosphatidylcholine(18:2(9Z,12Z)/16:0) => 1-18:2(9Z,12Z)-2-lysophosphatidylcholine + Triacylglycerol (16:1(9Z)/16:0/16:0)  (cytosol)
   Genes: CylT024712-RA or CylT028751-RA
   Note: Reaction included by getModelFromHomology

1033. Phospholipid: diacylglycerol acyltransferase (16:1(9Z)/16:0/16:0)
   1,2-Diacyl-sn-glycerol(16:1(9Z)/16:0) + Phosphatidylethanolamine(14:0/16:0) => 1-Acyl-sn-glycero-3-phosphoethanolamine (n-C14:0) + Triacylglycerol (16:1(9Z)/16:0/16:0)  (cytosol)
   Genes: CylT024712-RA or CylT028751-RA
   Note: Reaction included by getModelFromHomology

1034. Phospholipid: diacylglycerol acyltransferase (16:1(9Z)/16:0/16:0)
   1,2-Diacyl-sn-glycerol(16:1(9Z)/16:0) + Phosphatidylethanolamine (dihexadecanoyl, n-C16:0) => 1-Acyl-sn-glycero-3-phosphoethanolamine (n-C16:0) + Triacylglycerol (16:1(9Z)/16:0/16:0)  (cytosol)
   Genes: CylT024712-RA or CylT028751-RA
   Note: Reaction included by getModelFromHomology

1035. Phospholipid: diacylglycerol acyltransferase (16:1(9Z)/16:0/16:0)
   1,2-Diacyl-sn-glycerol(16:1(9Z)/16:0) + Phosphatidylethanolamine(16:1(9Z)/16:0) => 1-Acyl-sn-glycero-3-phosphoethanolamine (n-C16:1) + Triacylglycerol (16:1(9Z)/16:0/16:0)  (cytosol)
   Genes: CylT024712-RA or CylT028751-RA
   Note: Reaction included by getModelFromHomology

1036. Phospholipid: diacylglycerol acyltransferase (16:1(9Z)/16:0/16:0)
   1,2-Diacyl-sn-glycerol(16:1(9Z)/16:0) + Phosphatidylethanolamine(18:0/16:0) => 1-Acyl-sn-glycero-3-phosphoethanolamine (n-C18:0) + Triacylglycerol (16:1(9Z)/16:0/16:0)  (cytosol)
   Genes: CylT024712-RA or CylT028751-RA
   Note: Reaction included by getModelFromHomology

1037. Phospholipid: diacylglycerol acyltransferase (16:1(9Z)/16:0/16:0)
   1,2-Diacyl-sn-glycerol(16:1(9Z)/16:0) + Phosphatidylethanolamine(18:1(9Z)/16:0) => 1-Acyl-sn-glycero-3-phosphoethanolamine (n-C18:1) + Triacylglycerol (16:1(9Z)/16:0/16:0)  (cytosol)
   Genes: CylT024712-RA or CylT028751-RA
   Note: Reaction included by getModelFromHomology

1038. Phospholipid: diacylglycerol acyltransferase (16:1(9Z)/16:0/16:0)
   1,2-Diacyl-sn-glycerol(16:1(9Z)/16:0) + Phosphatidylethanolamine(20:5(5Z,8Z,11Z,14Z,17Z)/16:0) => 1-20:5(5Z,8Z,11Z,14Z,17Z)-2-lysophosphatidylethanolamine + Triacylglycerol (16:1(9Z)/16:0/16:0)  (cytosol)
   Genes: CylT024712-RA or CylT028751-RA
   Note: Reaction included by getModelFromHomology

1039. Phospholipid: diacylglycerol acyltransferase (16:1(9Z)/16:0/16:0)
   1,2-Diacyl-sn-glycerol(16:1(9Z)/16:0) + Phosphatidylethanolamine(22:6(4Z,7Z,10Z,13Z,16Z,19Z)/16:0) => 1-22:6(4Z,7Z,10Z,13Z,16Z,19Z)-2-lysophosphatidylethanolamine + Triacylglycerol (16:1(9Z)/16:0/16:0)  (cytosol)
   Genes: CylT024712-RA or CylT028751-RA
   Note: Reaction included by getModelFromHomology

1040. Phospholipid: diacylglycerol acyltransferase (16:1(9Z)/16:0/16:0)
   1,2-Diacyl-sn-glycerol(16:1(9Z)/16:0) + Phosphatidylethanolamine(18:2(9Z,12Z)/16:0) => 1-18:2(9Z,12Z)-2-lysophosphatidylethanolamine + Triacylglycerol (16:1(9Z)/16:0/16:0)  (cytosol)
   Genes: CylT024712-RA or CylT028751-RA
   Note: Reaction included by getModelFromHomology

1041. Phospholipid: diacylglycerol acyltransferase (16:1(9Z)/16:0/20:5(5Z,8Z,11Z,14Z,17Z))
   1,2-Diacyl-sn-glycerol(16:1(9Z)/16:0) + Phosphatidylcholine(14:0/20:5(5Z,8Z,11Z,14Z,17Z)) => 1-14:0-2-lysophosphatidylcholine + Triacylglycerol (16:1(9Z)/16:0/20:5(5Z,8Z,11Z,14Z,17Z))  (cytosol)
   Genes: CylT024712-RA or CylT028751-RA
   Note: Reaction included by getModelFromHomology

1042. Phospholipid: diacylglycerol acyltransferase (16:1(9Z)/16:0/20:5(5Z,8Z,11Z,14Z,17Z))
   1,2-Diacyl-sn-glycerol(16:1(9Z)/16:0) + Phosphatidylcholine(16:0/20:5(5Z,8Z,11Z,14Z,17Z)) => 1-16:0-2-lysophosphatidylcholine + Triacylglycerol (16:1(9Z)/16:0/20:5(5Z,8Z,11Z,14Z,17Z))  (cytosol)
   Genes: CylT024712-RA or CylT028751-RA
   Note: Reaction included by getModelFromHomology

1043. Phospholipid: diacylglycerol acyltransferase (16:1(9Z)/16:0/20:5(5Z,8Z,11Z,14Z,17Z))
   1,2-Diacyl-sn-glycerol(16:1(9Z)/16:0) + Phosphatidylcholine(16:1(9Z)/20:5(5Z,8Z,11Z,14Z,17Z)) => 1-16:1(9Z)-2-lysophosphatidylcholine + Triacylglycerol (16:1(9Z)/16:0/20:5(5Z,8Z,11Z,14Z,17Z))  (cytosol)
   Genes: CylT024712-RA or CylT028751-RA
   Note: Reaction included by getModelFromHomology

1044. Phospholipid: diacylglycerol acyltransferase (16:1(9Z)/16:0/20:5(5Z,8Z,11Z,14Z,17Z))
   1,2-Diacyl-sn-glycerol(16:1(9Z)/16:0) + Phosphatidylcholine(18:0/20:5(5Z,8Z,11Z,14Z,17Z)) => 1-18:0-2-lysophosphatidylcholine + Triacylglycerol (16:1(9Z)/16:0/20:5(5Z,8Z,11Z,14Z,17Z))  (cytosol)
   Genes: CylT024712-RA or CylT028751-RA
   Note: Reaction included by getModelFromHomology

1045. Phospholipid: diacylglycerol acyltransferase (16:1(9Z)/16:0/20:5(5Z,8Z,11Z,14Z,17Z))
   1,2-Diacyl-sn-glycerol(16:1(9Z)/16:0) + Phosphatidylcholine(18:1(9Z)/20:5(5Z,8Z,11Z,14Z,17Z)) => 1-18:1(9Z)-2-lysophosphatidylcholine + Triacylglycerol (16:1(9Z)/16:0/20:5(5Z,8Z,11Z,14Z,17Z))  (cytosol)
   Genes: CylT024712-RA or CylT028751-RA
   Note: Reaction included by getModelFromHomology

1046. Phospholipid: diacylglycerol acyltransferase (16:1(9Z)/16:0/20:5(5Z,8Z,11Z,14Z,17Z))
   1,2-Diacyl-sn-glycerol(16:1(9Z)/16:0) + Phosphatidylcholine(20:5(5Z,8Z,11Z,14Z,17Z)/20:5(5Z,8Z,11Z,14Z,17Z)) => 1-20:5(5Z,8Z,11Z,14Z,17Z)-2-lysophosphatidylcholine + Triacylglycerol (16:1(9Z)/16:0/20:5(5Z,8Z,11Z,14Z,17Z))  (cytosol)
   Genes: CylT024712-RA or CylT028751-RA
   Note: Reaction included by getModelFromHomology

1047. Phospholipid: diacylglycerol acyltransferase (16:1(9Z)/16:0/20:5(5Z,8Z,11Z,14Z,17Z))
   1,2-Diacyl-sn-glycerol(16:1(9Z)/16:0) + Phosphatidylcholine(22:6(4Z,7Z,10Z,13Z,16Z,19Z)/20:5(5Z,8Z,11Z,14Z,17Z)) => 1-22:6(4Z,7Z,10Z,13Z,16Z,19Z)-2-lysophosphatidylcholine + Triacylglycerol (16:1(9Z)/16:0/20:5(5Z,8Z,11Z,14Z,17Z))  (cytosol)
   Genes: CylT024712-RA or CylT028751-RA
   Note: Reaction included by getModelFromHomology

1048. Phospholipid: diacylglycerol acyltransferase (16:1(9Z)/16:0/20:5(5Z,8Z,11Z,14Z,17Z))
   1,2-Diacyl-sn-glycerol(16:1(9Z)/16:0) + Phosphatidylcholine(18:2(9Z,12Z)/20:5(5Z,8Z,11Z,14Z,17Z)) => 1-18:2(9Z,12Z)-2-lysophosphatidylcholine + Triacylglycerol (16:1(9Z)/16:0/20:5(5Z,8Z,11Z,14Z,17Z))  (cytosol)
   Genes: CylT024712-RA or CylT028751-RA
   Note: Reaction included by getModelFromHomology

1049. Phospholipid: diacylglycerol acyltransferase (16:1(9Z)/16:0/20:5(5Z,8Z,11Z,14Z,17Z))
   1,2-Diacyl-sn-glycerol(16:1(9Z)/16:0) + Phosphatidylethanolamine(14:0/20:5(5Z,8Z,11Z,14Z,17Z)) => 1-Acyl-sn-glycero-3-phosphoethanolamine (n-C14:0) + Triacylglycerol (16:1(9Z)/16:0/20:5(5Z,8Z,11Z,14Z,17Z))  (cytosol)
   Genes: CylT024712-RA or CylT028751-RA
   Note: Reaction included by getModelFromHomology

1050. Phospholipid: diacylglycerol acyltransferase (16:1(9Z)/16:0/20:5(5Z,8Z,11Z,14Z,17Z))
   1,2-Diacyl-sn-glycerol(16:1(9Z)/16:0) + Phosphatidylethanolamine(16:0/20:5(5Z,8Z,11Z,14Z,17Z)) => 1-Acyl-sn-glycero-3-phosphoethanolamine (n-C16:0) + Triacylglycerol (16:1(9Z)/16:0/20:5(5Z,8Z,11Z,14Z,17Z))  (cytosol)
   Genes: CylT024712-RA or CylT028751-RA
   Note: Reaction included by getModelFromHomology

1051. Phospholipid: diacylglycerol acyltransferase (16:1(9Z)/16:0/20:5(5Z,8Z,11Z,14Z,17Z))
   1,2-Diacyl-sn-glycerol(16:1(9Z)/16:0) + Phosphatidylethanolamine(16:1(9Z)/20:5(5Z,8Z,11Z,14Z,17Z)) => 1-Acyl-sn-glycero-3-phosphoethanolamine (n-C16:1) + Triacylglycerol (16:1(9Z)/16:0/20:5(5Z,8Z,11Z,14Z,17Z))  (cytosol)
   Genes: CylT024712-RA or CylT028751-RA
   Note: Reaction included by getModelFromHomology

1052. Phospholipid: diacylglycerol acyltransferase (16:1(9Z)/16:0/20:5(5Z,8Z,11Z,14Z,17Z))
   1,2-Diacyl-sn-glycerol(16:1(9Z)/16:0) + Phosphatidylethanolamine(18:0/20:5(5Z,8Z,11Z,14Z,17Z)) => 1-Acyl-sn-glycero-3-phosphoethanolamine (n-C18:0) + Triacylglycerol (16:1(9Z)/16:0/20:5(5Z,8Z,11Z,14Z,17Z))  (cytosol)
   Genes: CylT024712-RA or CylT028751-RA
   Note: Reaction included by getModelFromHomology

1053. Phospholipid: diacylglycerol acyltransferase (16:1(9Z)/16:0/20:5(5Z,8Z,11Z,14Z,17Z))
   1,2-Diacyl-sn-glycerol(16:1(9Z)/16:0) + Phosphatidylethanolamine(18:1(9Z)/20:5(5Z,8Z,11Z,14Z,17Z)) => 1-Acyl-sn-glycero-3-phosphoethanolamine (n-C18:1) + Triacylglycerol (16:1(9Z)/16:0/20:5(5Z,8Z,11Z,14Z,17Z))  (cytosol)
   Genes: CylT024712-RA or CylT028751-RA
   Note: Reaction included by getModelFromHomology

1054. Phospholipid: diacylglycerol acyltransferase (16:1(9Z)/16:0/20:5(5Z,8Z,11Z,14Z,17Z))
   1,2-Diacyl-sn-glycerol(16:1(9Z)/16:0) + Phosphatidylethanolamine(20:5(5Z,8Z,11Z,14Z,17Z)/20:5(5Z,8Z,11Z,14Z,17Z)) => 1-20:5(5Z,8Z,11Z,14Z,17Z)-2-lysophosphatidylethanolamine + Triacylglycerol (16:1(9Z)/16:0/20:5(5Z,8Z,11Z,14Z,17Z))  (cytosol)
   Genes: CylT024712-RA or CylT028751-RA
   Note: Reaction included by getModelFromHomology

1055. Phospholipid: diacylglycerol acyltransferase (16:1(9Z)/16:0/20:5(5Z,8Z,11Z,14Z,17Z))
   1,2-Diacyl-sn-glycerol(16:1(9Z)/16:0) + Phosphatidylethanolamine(22:6(4Z,7Z,10Z,13Z,16Z,19Z)/20:5(5Z,8Z,11Z,14Z,17Z)) => 1-22:6(4Z,7Z,10Z,13Z,16Z,19Z)-2-lysophosphatidylethanolamine + Triacylglycerol (16:1(9Z)/16:0/20:5(5Z,8Z,11Z,14Z,17Z))  (cytosol)
   Genes: CylT024712-RA or CylT028751-RA
   Note: Reaction included by getModelFromHomology

1056. Phospholipid: diacylglycerol acyltransferase (16:1(9Z)/16:0/20:5(5Z,8Z,11Z,14Z,17Z))
   1,2-Diacyl-sn-glycerol(16:1(9Z)/16:0) + Phosphatidylethanolamine(18:2(9Z,12Z)/20:5(5Z,8Z,11Z,14Z,17Z)) => 1-18:2(9Z,12Z)-2-lysophosphatidylethanolamine + Triacylglycerol (16:1(9Z)/16:0/20:5(5Z,8Z,11Z,14Z,17Z))  (cytosol)
   Genes: CylT024712-RA or CylT028751-RA
   Note: Reaction included by getModelFromHomology